AGORA2 Yersinia enterocolitica subsp palearctica YO527: Plant polysaccharide degradation
Organism: Yersinia enterocolitica subsp palearctica YO527
3 reactions and 3 genes.

1. UDP-apiose:apigenin 7-O-beta-D-glucoside 2-O-beta-D-apiofuranosyltransferase (ABGAFT)
   Apigenin 7-O-beta-D-glucoside + UDP-apiose <-> Apigenin 7-O-[beta-D-apiosyl-(1->2)-beta-D-glucoside] + proton + UDP  (cytosol)
   Genes: YEPO527_RS00480

2. raffinose hydrolyzing enzyme (RAFH), EC 3.2.1.26
   Water + Raffinose -> D-Fructose + Melibiose  (cytosol)
   Genes: YEPO527_RS05580
   MetaNetX MNXR84097

3. Vicianin hydrolase (VCNH)
   Benzaldehyde cyanohydrin + Vicianose <-> Water + (R)-Vicianin  (cytosol)
   Genes: YEPO527_RS00335

Genes: YEPO527_RS00480, YEPO527_RS05580, YEPO527_RS00335